methylerythritol phosphate pathway I in an organism or community that the file does not name
Subsystem of filtered-Reactions.tbl (DriesClose/Validation-PaRMMoSaHN), a genome-scale metabolic model of an organism or community that the file does not name. It holds 11 reactions and 7 genes.

- CTP + 2-C-methyl-D-erythritol4-phosphate <=> PPi + 4--cytidine5-diphospho-2-C-methyl-D-erythritol in the cytosol. CTP: 2-C-Methyl-D-erythritol 4-phosphate cytidylyltransferase (EC 2.7.7.60), encoded by BCPNCO_02405.
- ATP + 4--cytidine5-diphospho-2-C-methyl-D-erythritol => H+ + ADP + 2-phospho-4--cytidine5-diphospho-2-C-methyl-D-erythritol in the cytosol. ATP:4-(Cytidine 5'-diphospho)-2-C-methyl-D-erythritol 2-phosphotransferase (EC 2.7.1.148), encoded by BCPNCO_14845.
- 2-phospho-4--cytidine5-diphospho-2-C-methyl-D-erythritol => CMP + 2-C-methyl-D-erythritol2-4-cyclodiphosphate in the cytosol. 2-Phospho-4-(cytidine 5'-diphospho)-2-C-methyl-D-erythritol CMP-lyase (cyclizing) (EC 4.6.1.12), encoded by BCPNCO_02405.
- H+ + NADH + 2-C-methyl-D-erythritol2-4-cyclodiphosphate => H2O + NAD + 1-Hydroxy-2-methyl-2-butenyl 4-diphosphate in the cytosol. 2C-methyl-D-erythritol 2,4 cyclodiphosphate dehydratase (EC 1.17.7.3), encoded by BCPNCO_09280.
- H+ + NADPH + 1-Hydroxy-2-methyl-2-butenyl 4-diphosphate => H2O + NADP + Isopentenyldiphosphate in the cytosol. isopentenyl-diphosphate:NAD(P)+ oxidoreductase (EC 1.17.7.4, 1.17.1.2), encoded by BCPNCO_09520.
- H+ + NADPH + 1-Hydroxy-2-methyl-2-butenyl 4-diphosphate => H2O + NADP + DMAPP in the cytosol. dimethyallyl diphosphate:NADP+ oxidoreductase (EC 1.17.7.4, 1.17.1.2), encoded by BCPNCO_09520.
- H2O + NAD + DMAPP => H+ + NADH + 1-Hydroxy-2-methyl-2-butenyl 4-diphosphate in the cytosol. 1-hydroxy-2-methyl-2-(E)-butenyl 4-diphosphate reductase (dmpp) (EC 1.17.7.4, 1.17.1.2), encoded by BCPNCO_09520.
- H+ + NADH + 1-Hydroxy-2-methyl-2-butenyl 4-diphosphate => H2O + NAD + Isopentenyldiphosphate in the cytosol. isopentenyl-diphosphate:NAD+ oxidoreductase (EC 1.17.7.4, 1.17.1.2), encoded by BCPNCO_09520.
- 2 H+ + 2-C-methyl-D-erythritol2-4-cyclodiphosphate + 2 Reducedferredoxin => H2O + 1-Hydroxy-2-methyl-2-butenyl 4-diphosphate + 2 Oxidizedferredoxin in the cytosol. (E)-4-hydroxy-3-methylbut-2-enyl-diphosphate synthase (EC 1.17.7.3), encoded by BCPNCO_09280.
- H+ + Pyruvate + Glyceraldehyde3-phosphate => CO2 + 1-deoxy-D-xylulose5-phosphate in the cytosol. 1-Deoxy-D-xylulose-5-phosphate pyruvate-lyase (carboxylating) (EC 2.2.1.7, 4.1.3.37), encoded by BCPNCO_10670 or BCPNCO_19650.
- NADP + 2-C-methyl-D-erythritol4-phosphate <=> H+ + NADPH + 1-deoxy-D-xylulose5-phosphate in the cytosol. 1-Deoxy-D-xylulose-5-phosphate isomeroreductase (EC 1.1.1.267), encoded by BCPNCO_09270.

Genes: BCPNCO_02405, BCPNCO_14845, BCPNCO_10670, BCPNCO_19650, BCPNCO_09270, BCPNCO_09520, BCPNCO_09280